De Novo Triacylglycerol Biosynthesis TG(22:1(13Z)/20:4(8Z,11Z,14Z,17Z)/22:2(13Z,16Z)) (PW157902)

Organism: Bos taurus
Category: Metabolic
Propagated by homology from PW024601

Summary
A triglyceride (TG, triacylglycerol, TAG, or triacylglyceride) is an ester derived from glycerol and three fatty acids. Triglycerides are the main constituents of body fat in humans and other animals, as well as vegetable fat. They are also present in the blood to enable the bidirectional transference of adipose fat and blood glucose from the liver, and are a major component of human skin oils. (Wikipedia) De novo biosynthesis of triglycerides is also known as the phosphatidic acid pathway, and it is mainly associated with the liver and adipose tissue. All membrane-localized enzymes are coloured dark green in the image. First, dihydroxyacetone phosphate (or glycerone phosphate) from glycolysis is used by the cytosolic enzyme glycerol-3-phosphate dehydrogenase [NAD(+)] to synthesize sn-glycerol 3-phosphate. Second, the mitochondrial outer membrane enzyme glycerol-3-phosphate acyltransferase esterifies an acyl-group to the sn-1 position of sn-glycerol 3-phosphate to form 1-acyl-sn-glycerol 3-phosphate (lysophosphatidic acid or LPA). The next three steps are localized to the endoplasmic reticulum membrane. The enzyme 1-acyl-sn-glycerol-3-phosphate acyltransferase converts LPA into phosphatidic acid (1,2-diacyl-sn-glycerol 3-phosphate) by esterifying an acyl-group to the sn-2 position of the glycerol backbone. Next, magnesium-dependent phosphatidate phosphatase catalyzes the conversion of phosphatidic acid into diacylglycerol. Last, the enzyme diacylglycerol O-acyltransferase synthesizes triacylglycerol from diacylglycerol and a fatty acyl-CoA.

Proteins
Glycerol-3-phosphate dehydrogenase [NAD(+)], cytoplasmic (GPD1, Q5EA88)

Metabolites
Coenzyme A; DG(22:1(13Z)/20:4(8Z,11Z,14Z,17Z)/0:0); Dihydroxyacetone phosphate; Docosadienoyl-CoA; Eicosatetraenoyl-CoA; Erucoyl-CoA; Glycerol 3-phosphate; Hydrogen Ion; LysoPA(22:1(13Z)/0:0); NAD; NADH; PA(22:1(13Z)/20:4(8Z,11Z,14Z,17Z)); Phosphate; TG(22:1(13Z)/20:4(8Z,11Z,14Z,17Z)/22:2(13Z,16Z)); Water

Reactions among these elements
1. Dihydroxyacetone phosphate + NADH => Glycerol 3-phosphate + NAD; enzyme: Glycerol-3-phosphate dehydrogenase [NAD(+)], cytoplasmic (GPD1)
2. Erucoyl-CoA + Glycerol 3-phosphate => Coenzyme A + LysoPA(22:1(13Z)/0:0); enzyme: Glycerol-3-phosphate acyltransferase (GNPAT)
3. LysoPA(22:1(13Z)/0:0) + Eicosatetraenoyl-CoA => Coenzyme A + PA(22:1(13Z)/20:4(8Z,11Z,14Z,17Z)); enzyme: 1-Acyl-sn-glycerol-3-phosphate acyltransferase
4. PA(22:1(13Z)/20:4(8Z,11Z,14Z,17Z)) + Water => DG(22:1(13Z)/20:4(8Z,11Z,14Z,17Z)/0:0) + Phosphate; enzyme: Phosphatidate phosphatase
5. DG(22:1(13Z)/20:4(8Z,11Z,14Z,17Z)/0:0) + Docosadienoyl-CoA => TG(22:1(13Z)/20:4(8Z,11Z,14Z,17Z)/22:2(13Z,16Z)) + Coenzyme A; enzyme: Diacylglycerol O-acyltransferase